One subsystem of 867 (emmaatlls/git_repository_emma), a genome-scale metabolic model of an organism or community that the file does not name: 106 reactions and 89 genes.
The model file names no subsystems; reactions are grouped by the subsystem or pathway that their identifiers have in BiGG, VMH, KEGG or MetaCyc, so a group may be only a fragment of its pathway.

reaction | equation | compartment | EC | gene rule | PMID
1,3-propanediol dehydrogenase | 3-Hydroxypropanal + H+ + NADPH <=> 1,3-Propanediol + NADP+ | cytosol | - | NKCLLO_02710 | -
Arabinose-5-phosphate isomerase | D-Ribulose 5-phosphate <=> D-Arabinose 5-phosphate | cytosol | 5.3.1.13 | NKCLLO_02220 | -
N-acetylmuramate 6-phosphate hydrolase | N-acetylmuramate 6-phosphate + H2O => N-Acetyl-D-glucosamine 6-phosphate + D-Lactate | cytosol | 4.2.1.126 | NKCLLO_04337 | -
N-acetylglucosamine-6-phosphate deacetylase | N-Acetyl-D-glucosamine 6-phosphate + H2O => Acetate + D-Glucosamine 6-phosphate | cytosol | 3.5.1.25 | - | -
Glucosamine-6-phosphate deaminase | D-Glucosamine 6-phosphate + H2O => D-Fructose 6-phosphate + Ammonium | cytosol | 3.5.99.6 | NKCLLO_01196 or NKCLLO_01314 | -
D-fructose 6-phosphate phosphatase | D-Fructose 6-phosphate + H2O => D-Fructose + Phosphate | cytosol | - | NKCLLO_01887 or NKCLLO_03350 or NKCLLO_04181 | -
Hexokinase (D-fructose:ATP) | ATP + D-Fructose => ADP + D-Fructose 6-phosphate + H+ | cytosol | 2.7.1.1, 2.7.1.4 | NKCLLO_00451 | -
Mannose-6-phosphate isomerase | D-Mannose 6-phosphate <=> D-Fructose 6-phosphate | cytosol | 5.3.1.8 | NKCLLO_00453 or NKCLLO_02209 or NKCLLO_03846 | -
Xylose isomerase | D-Glucose <=> D-Fructose | cytosol | 5.3.1.5 | NKCLLO_00834 | -
N-acetylmannosamine 6-phosphate epimerase | N-Acetyl-D-mannosamine 6-phosphate <=> N-Acetyl-D-glucosamine 6-phosphate | cytosol | 5.1.3.9 | - | -
Aldehyde dehydrogenase (phenylacetaldehyde, NAD) | H2O + NAD+ + Phenylacetaldehyde <=> 2 H+ + NADH + Phenylacetic acid | cytosol | 1.2.1.39, 1.2.1.5 | NKCLLO_03147 | -
Aldehyde dehydrogenase (propanal, NADP) | H2O + NADP+ + Propanal => 2 H+ + NADPH + Propionate (n-C3:0) | cytosol | - | NKCLLO_02710 | -
Acetate-CoA ligase (ADP-forming) | ATP + CoA + Propionate (n-C3:0) => ADP + Phosphate + Propanoyl-CoA | cytosol | 6.2.1.13 | NKCLLO_00932 | -
2-methylcitrate synthase | H2O + Oxaloacetate + Propanoyl-CoA => 2-Methylcitrate + CoA + H+ | cytosol | 2.3.3.5 | - | -
2-methylcitrate dehydratase | 2-Methylcitrate => Cis-2-Methylaconitate + H2O | cytosol | 4.2.1.79 | - | -
2-methylisocitrate dehydratase | Cis-2-Methylaconitate + H2O <=> Methylisocitrate | cytosol | 4.2.1.99 | NKCLLO_03923 | -
Methylisocitrate lyase | Methylisocitrate <=> Pyruvate + Succinate | cytosol | 4.1.3.30 | - | -
2-dehydro-3-deoxy-6-phosphogalactonate aldolase | 2-Dehydro-3-deoxy-D-galactonate 6-phosphate <=> Glyceraldehyde 3-phosphate + Pyruvate | cytosol | 4.1.2.21, 4.1.2.55 | - | -
Tagatose-bisphosphate aldolase | D-Tagatose 1,6-biphosphate <=> Dihydroxyacetone phosphate + Glyceraldehyde 3-phosphate | cytosol | 4.1.2.40 | - | -
Alkaline phosphatase | Dihydroxyacetone phosphate + H2O => Dihydroxyacetone + Phosphate | cytosol | 3.1.3.1, 3.1.3.2 | NKCLLO_03350 or NKCLLO_03705 | -
Glycerol-3-phosphate dehydrogenase (NADP) | Glycerol 3-phosphate + NADP+ <=> Dihydroxyacetone phosphate + H+ + NADPH | cytosol | 1.1.1.94 | NKCLLO_02709 | -
Rhamnulose-1-phosphate aldolase | L-Rhamnulose 1-phosphate <=> Dihydroxyacetone phosphate + L-Lactaldehyde | cytosol | 4.1.2.19 | - | -
Lactaldehyde dehydrogenase | H2O + L-Lactaldehyde + NAD+ => 2 H+ + L-Lactate + NADH | cytosol | 1.2.1.22 | NKCLLO_01455 or NKCLLO_03147 | -
Lacaldehyde reductase (S-propane-1,2-diol forming) | H+ + L-Lactaldehyde + NADH <=> (S)-Propane-1,2-diol + NAD+ | cytosol | 1.1.1.77 | NKCLLO_01455 | -
Lacaldehyde reductase (S-propane-1,2-diol forming) | H+ + L-Lactaldehyde + NADPH => (S)-Propane-1,2-diol + NADP+ | cytosol | - | NKCLLO_00855 | -
Phosphate acetyltransferase | Phosphate + Propanoyl-CoA => CoA + Propanoyl phosphate | cytosol | 2.3.1.222, 2.3.1.8 | - | -
Propionate kinase | ADP + Propanoyl phosphate <=> ATP + Propionate (n-C3:0) | cytosol | 2.7.2.15 | NKCLLO_00155 | -
Altronate hydrolase | D-Altronate => 2-Dehydro-3-deoxy-D-gluconate + H2O | cytosol | 4.2.1.7 | NKCLLO_01659 | -
2-dehydro-3-deoxygluconokinase | 2-Dehydro-3-deoxy-D-gluconate + ATP => 2-Dehydro-3-deoxy-D-gluconate 6-phosphate + ADP + H+ | cytosol | 2.7.1.178, 2.7.1.45 | NKCLLO_01662 | -
N-acetyl-D-mannosamine kinase | N-Acetyl-D-mannosamine + ATP => N-Acetyl-D-mannosamine 6-phosphate + ADP + H+ | cytosol | 2.7.1.60 | NKCLLO_02242 | -
L-arabinose isomerase | L-Arabinose <=> L-Ribulose | cytosol | 5.3.1.4, 5.3.1.5 | NKCLLO_03083 | -
L-ribulokinase (L-ribulose) | ATP + L-Ribulose => ADP + H+ + L-Ribulose 5-phosphate | cytosol | 2.7.1.16 | NKCLLO_03081 | -
L-ribulose-phosphate 4-epimerase | L-Ribulose 5-phosphate <=> D-Xylulose 5-phosphate | cytosol | 5.1.3.4 | NKCLLO_03082 | -
Acetyl-CoA:butyrate-CoA transferase | Acetyl-CoA + Butyrate (n-C4:0) => Acetate + Butanoyl-CoA | cytosol | 2.8.3.8 | NKCLLO_02883 | -
3,5-cyclic-nucleotide phosphodiesterase | Cyclic diguanosine monophosphate + H2O => 5-Phosphoguanylyl(3->5)guanosine + H+ | cytosol | - | NKCLLO_00198 or NKCLLO_00703 or NKCLLO_01740 or NKCLLO_01891 or NKCLLO_02628 or NKCLLO_02629 | -
2,4-dihydroxyhept-2-ene-1,7-dioic acid aldolase | 2,4-Dihydroxyhept-2-enedioate => Pyruvate + Succinic semialdehyde | cytosol | 4.1.2.52 | - | -
2,5-diketo-D-gluconate reductase | 2,5-diketo-D-gluconate + H+ + NADPH => 2-Dehydro-L-gulonate + NADP+ | cytosol | - | NKCLLO_02700 | -
2-Dehydro-L-gulonate reductase to gluconate (NADPH) | 2-Dehydro-L-gulonate + H+ + NADPH => D-Gluconate + NADP+ | cytosol | - | - | -
5-keto-D-gluconate 5-reductase | D-Gluconate + NAD+ <=> 5-Dehydro-D-gluconate + H+ + NADH | cytosol | - | NKCLLO_00865 or NKCLLO_01664 | -
5-dehydro-D-gluconate reductase | 5-Dehydro-D-gluconate + H+ + NADPH => D-Gluconate + NADP+ | cytosol | 1.1.1.69 | NKCLLO_01664 | -
L-idonate 5-dehydrogenase | 5-Dehydro-D-gluconate + H+ + NADH <=> L-Idonate + NAD+ | cytosol | 1.1.1.264, 1.1.1.366 | - | -
Deoxyribokinase | ATP + Deoxyribose => 2-Deoxy-D-ribose 5-phosphate + ADP + H+ | cytosol | 2.7.1.15 | - | -
Deoxyribose-phosphate aldolase | 2-Deoxy-D-ribose 5-phosphate => Acetaldehyde + Glyceraldehyde 3-phosphate | cytosol | 4.1.2.4 | NKCLLO_03592 | -
Aldehyde dehydrogenase (acetaldehyde, NAD) | Acetaldehyde + H2O + NAD+ => Acetate + 2 H+ + NADH | cytosol | 1.2.1.3, 1.2.1.5 | NKCLLO_01455 or NKCLLO_01678 or NKCLLO_03147 | -
Aldehyde dehydrogenase (acetaldehyde, NADP) | Acetaldehyde + H2O + NADP+ => Acetate + 2 H+ + NADPH | cytosol | 1.2.1.-, 1.2.1.4, 1.2.1.5 | NKCLLO_01209 or NKCLLO_02710 or NKCLLO_04529 | -
Phosphopentomutase 2 (deoxyribose) | 2-Deoxy-D-ribose 1-phosphate <=> 2-Deoxy-D-ribose 5-phosphate | cytosol | 5.4.2.7 | - | -
D(-)-tartrate dehydratase | D-tartrate => H2O + Oxaloacetate | cytosol | 4.2.1.81 | NKCLLO_02880 | -
D-fructose 1-phosphate phosphatase | D-Fructose 1-phosphate + H2O => D-Fructose + Phosphate | cytosol | - | NKCLLO_01887 or NKCLLO_03350 | -
Beta-fructofuranosidase | H2O + Sucrose 6-phosphate => D-Fructose + D-Glucose 6-phosphate | cytosol | 3.2.1.26 | NKCLLO_00450 | -
Phosphoglucomutase | D-Glucose 1-phosphate <=> D-Glucose 6-phosphate | cytosol | 5.4.2.2, 5.4.2.5, 5.4.2.8 | NKCLLO_00375 or NKCLLO_03350 or NKCLLO_03717 | -
Formyl-CoA Transferase | Formyl-CoA(4-) + Oxalate <=> Formate + Oxalyl-CoA | cytosol | 2.8.3.16 | - | -
Galactarate dehydratase | D-Galactarate => 5-Dehydro-4-deoxy-D-glucarate + H2O | cytosol | 4.2.1.42 | NKCLLO_01659 | -
5-dehydro-4-deoxyglucarate aldolase | 5-Dehydro-4-deoxy-D-glucarate => 2-Hydroxy-3-oxopropanoate + Pyruvate | cytosol | 4.1.2.20 | - | -
Hydroxypyruvate isomerase | Hydroxypyruvate <=> 2-Hydroxy-3-oxopropanoate | cytosol | 5.3.1.22 | NKCLLO_01976 | -
Galactonate dehydratase | D-Galactonate => 2-Dehydro-3-deoxy-D-galactonate + H2O | cytosol | 4.2.1.140, 4.2.1.6 | NKCLLO_01372 | -
2-dehydro-3-deoxygalactonokinase | 2-Dehydro-3-deoxy-D-galactonate + ATP => 2-Dehydro-3-deoxy-D-galactonate 6-phosphate + ADP + H+ | cytosol | 2.7.1.178, 2.7.1.58 | - | -
A-galactosidase (melibiose) | H2O + Melibiose => D-Galactose + D-Glucose | cytosol | 3.2.1.22 | NKCLLO_00501 | -
Galactokinase | ATP + D-Galactose <=> ADP + Alpha-D-Galactose 1-phosphate + H+ | cytosol | 2.7.1.6 | NKCLLO_03075 | -
UDPglucose--hexose-1-phosphate uridylyltransferase | Alpha-D-Galactose 1-phosphate + UDPglucose <=> D-Glucose 1-phosphate + UDPgalactose | cytosol | 2.7.7.12 | NKCLLO_03074 | -
UDPglucose 4-epimerase | UDPglucose <=> UDPgalactose | cytosol | 5.1.3.2 | NKCLLO_01000 or NKCLLO_01819 or NKCLLO_02029 or NKCLLO_02253 or NKCLLO_02262 or NKCLLO_02268 or NKCLLO_03073 | -
Glycerol kinase | ATP + Glycerol => ADP + Glycerol 3-phosphate + H+ | cytosol | 2.7.1.30 | NKCLLO_00462 | -
Phosphogluconate phosphatase | 6-Phospho-D-gluconate + H2O => D-Gluconate + Phosphate | cytosol | - | NKCLLO_03350 | -
Glucuronate isomerase (D-galacturonate) | D-Galacturonate <=> D-Tagaturonate | cytosol | 5.3.1.12 | NKCLLO_01663 | -
Tagaturonate reductase | D-Altronate + NAD+ <=> H+ + NADH + D-Tagaturonate | cytosol | 1.1.1.58 | NKCLLO_01660 | -
Hydroxypyruvate reductase (NADH) | H+ + Hydroxypyruvate + NADH => (R)-Glycerate + NAD+ | cytosol | 1.1.1.26, 1.1.1.29, 1.1.1.81 | NKCLLO_03958 or NKCLLO_04318 | -
Acetyl-CoA:hexanoate-CoA transferase | Acetyl-CoA + Hexanoate (n-C6:0) => Acetate + Hexanoyl-CoA (n-C6:0CoA) | cytosol | 2.8.3.8 | NKCLLO_02883 | -
Ketoinositol reductase | 2-Inosose + H+ + NADPH => Myo-Inositol + NADP+ | cytosol | - | NKCLLO_04481 | -
Myo-Inositol:oxygen oxidoreductase | Myo-Inositol + O2 <=> D-Glucuronate + H2O + H+ | cytosol | 1.13.99.1 | NKCLLO_00796 | -
Glucuronate isomerase (D-glucuronate) | D-Glucuronate <=> D-Fructuronate | cytosol | 5.3.1.12 | NKCLLO_01663 | -
Mannonate oxidoreductase | D-Mannonate + NAD+ <=> D-Fructuronate + H+ + NADH | cytosol | 1.1.1.57 | - | -
B-galactosidase | H2O + Lactose => D-Galactose + D-Glucose | cytosol | 3.2.1.108, 3.2.1.23 | NKCLLO_00795 or NKCLLO_00861 or NKCLLO_02764 | -
B-galactosidase | H2O + Lactose => D-Galactose + D-Glucose | periplasm | 3.2.1.108, 3.2.1.23 | NKCLLO_00161 or NKCLLO_01778 | -
Lyxose isomerase | L-Lyxose => L-Xylulose | cytosol | 5.3.1.- | - | -
L-xylulokinase | ATP + L-Xylulose => ADP + H+ + L-Xylulose 5-phosphate | cytosol | 2.7.1.53 | NKCLLO_03081 | -
L-xylulose 5-phosphate 3-epimerase | L-Xylulose 5-phosphate => L-Ribulose 5-phosphate | cytosol | 5.-.-.-, 5.1.3.22 | - | -
3-Methylbutanoyl-CoA:(acceptor) 2,3-oxidoreductase | FAD + Isovaleryl-CoA <=> 3-Methylbut-2-enoyl-CoA + FADH2 | cytosol | 1.3.8.4, 1.3.8.7, 1.3.99.10 | - | -
Maltodextrin glucosidase (maltoheptaose) | H2O + Maltoheptaose => D-Glucose + Maltohexaose | cytosol | 3.2.1.20 | NKCLLO_00501 or NKCLLO_03173 | -
Maltodextrin glucosidase (maltohexaose) | H2O + Maltohexaose => D-Glucose + Maltopentaose | cytosol | 3.2.1.20 | NKCLLO_00501 or NKCLLO_03173 | -
Maltodextrin glucosidase (maltopentaose) | H2O + Maltopentaose => D-Glucose + Maltotetraose | cytosol | 3.2.1.20, 3.2.1.74 | NKCLLO_00501 or NKCLLO_03173 | -
Maltodextrin glucosidase (maltotetraose) | H2O + Maltotetraose => D-Glucose + Maltotriose | cytosol | - | NKCLLO_00501 or NKCLLO_03173 or NKCLLO_03320 | -
Maltodextrin glucosidase (maltotriose) | H2O + Maltotriose => D-Glucose + Maltose | cytosol | 3.2.1.20 | NKCLLO_00501 or NKCLLO_00900 or NKCLLO_03173 or NKCLLO_03320 | -
Maltose trehalose isomerase | Trehalose <=> Maltose | cytosol | 5.4.99.16 | NKCLLO_03173 or NKCLLO_03175 | -
Maltooligosyltrehalose synthase (maltotetraose) | Maltotetraose => Maltosyltrehalose | cytosol | - | - | -
Maltooligosyltrehalose trehalohydrolase (maltosyltrehalose) | H2O + Maltosyltrehalose => Maltose + Trehalose | cytosol | - | NKCLLO_03311 | -
Alpha,alpha-trehalase | H2O + Trehalose => 2 D-Glucose | cytosol | 3.2.1.28 | NKCLLO_02437 | -
Maltooligosyltrehalose synthase (maltohexaose) | Maltohexaose => Maltotetraosyltrehalose | cytosol | - | - | -
Maltooligosyltrehalose trehalohydrolase (maltotetraosyltrehalose) | H2O + Maltotetraosyltrehalose => Maltotetraose + Trehalose | cytosol | - | NKCLLO_03311 | -
Methylmalonyl-CoA mutase | Succinyl-CoA => (S)-Methylmalonyl-CoA | cytosol | - | NKCLLO_01916 | -
Methylmalonyl-CoA decarboxylase | H+ + (S)-Methylmalonyl-CoA => CO2 + Propanoyl-CoA | cytosol | 4.1.1.41, 4.1.1.9 | - | -
Methylmalonyl-CoA epimerase | (R)-Methylmalonyl-CoA <=> (S)-Methylmalonyl-CoA | cytosol | 5.1.99.1 | NKCLLO_02647 | -
Methylmalonyl-CoA mutase | Succinyl-CoA => (R)-Methylmalonyl-CoA | cytosol | 5.4.99.2 | NKCLLO_00317 or NKCLLO_01916 | -
D-mannonate hydrolyase | D-Mannonate => 2-Dehydro-3-deoxy-D-gluconate + H2O | cytosol | 4.2.1.8 | NKCLLO_01053 | -
Phosphofructokinase | ATP + D-Tagatose 6-phosphate => ADP + H+ + D-Tagatose 1,6-biphosphate | cytosol | 2.7.1.11, 2.7.1.144, 2.7.1.56 | NKCLLO_01234 | -
Phosphoglycolate phosphatase | 2-Phosphoglycolate + H2O => Glycolate + Phosphate | cytosol | 3.1.3.18 | NKCLLO_03323 or NKCLLO_03350 | -
Phosphomannomutase | D-Mannose 1-phosphate <=> D-Mannose 6-phosphate | cytosol | 5.4.2.8 | NKCLLO_00997 or NKCLLO_02079 | -
Mannose 6-phosphate phosphatase | H2O + D-Mannose 6-phosphate => D-Mannose + Phosphate | cytosol | - | NKCLLO_01887 or NKCLLO_04181 | -
Hexokinase (D-mannose:ATP) | ATP + D-Mannose => ADP + H+ + D-Mannose 6-phosphate | cytosol | 2.7.1.1, 2.7.1.7 | NKCLLO_00803 | -
Propane-1,2-diol:NADP+ 1-oxidoreductase | H+ + D-Lactaldehyde + NADPH => (R)-Propane-1,2-diol + NADP+ | cytosol | 1.1.1 | NKCLLO_00855 | -
Ribose 5-phosphate phosphatase | H2O + Alpha-D-Ribose 5-phosphate => Phosphate + D-Ribose | cytosol | - | NKCLLO_01887 or NKCLLO_03350 | -
L-rhamnose isomerase | L-Rhamnose <=> L-Rhamnulose | cytosol | 5.3.1.14 | NKCLLO_00870 | -
Rhamnulokinase | ATP + L-Rhamnulose => ADP + H+ + L-Rhamnulose 1-phosphate | cytosol | 2.7.1.5 | NKCLLO_00869 | -
Sucrose hydrolyzing enzyme | H2O + Sucrose => D-Fructose + D-Glucose | cytosol | 2.4.1.10, 2.4.1.4, 2.4.1.9, 3.2.1.10, 3.2.1.20, 3.2.1.26, 3.2.1.48 | NKCLLO_00450 or NKCLLO_03173 | -
Trehalose-6-phosphate hydrolase | H2O + Alpha,alpha'-Trehalose 6-phosphate => D-Glucose 6-phosphate + D-Glucose | cytosol | 3.2.1.122, 3.2.1.93 | NKCLLO_03175 | -
Acyl-CoA dehydrogenase (pentanoyl-CoA) | FAD + Pentanoyl-CoA <=> FADH2 + Pent-2-enoyl-CoA | cytosol | - | NKCLLO_02398 | -
Xylose isomerase | D-Xylose <=> D-Xylulose | cytosol | 5.3.1.5 | NKCLLO_00834 | -
Xylulokinase | ATP + D-Xylulose => ADP + H+ + D-Xylulose 5-phosphate | cytosol | 2.7.1.17 | NKCLLO_00835 or NKCLLO_03081 or NKCLLO_04477 | -

Subsystem: Alternate Carbon Metabolism